One subsystem of GCA_006742065.1 (dienerlab/2026_strain_course), a genome-scale metabolic model of an organism or community that the file does not name: 3 reactions and 2 genes.

- D-mannose-6-phosphate <=> D-fructose-6-phosphate in the cytosol. D-mannose-6-phosphate aldose-ketose-isomerase (EC 5.3.1.8), encoded by AP019716_1_2963. KEGG R00772; MetaNetX MNXR106679.
- D-mannose-6-phosphate <=> D-Mannose1-phosphate in the cytosol. D-Mannose 6-phosphate 1,6-phosphomutase (EC 5.4.2.8), encoded by AP019716_1_2624. KEGG R01818; MetaNetX MNXR101729.
- D-mannose-6-phosphate <=> 6-O-phosphonato-beta-D-fructofuranose in the cytosol. D-mannose-6-phosphate aldose-ketose-isomerase (EC 5.3.1.8), encoded by AP019716_1_2963.

Subsystem: beta-1,4-D-mannosyl-N-acetyl-D-glucosamine degradation